A KEGG organism pathway
Organism: Xanthomonas campestris pv. campestris 8004 (Prokaryotes > Bacteria > other Gammaproteobacteria > Xanthomonas)
Genes are placed on KEGG's reference pathway by orthology. The organism may not use every step.

## Reaction sequence 1 (genes listed for only part of it)
1. D-Glucose 1-phosphate => ADP-glucose. Reaction R00948. No gene is listed for this step.
2. ADP-glucose => Amylose. ADP-glucose + Amylose <=> ADP + Amylose (R02421, EC 2.4.1.21). Catalysed by starch synthase: XC_0421.
3. Amylose <=> Starch (R02110, EC 2.4.1.18). Catalysed by 1,4-alpha-glucan branching enzyme: XC_0422, XC_0143.
4. Starch => Maltodextrin. Starch + n H2O <=> (n+1) Maltodextrin (R11261, EC 3.2.1.68). Catalysed by isoamylase: XC_1047, XC_0427.
5. Maltodextrin <=> 1-alpha-D-[(1->4)-alpha-D-Glucosyl](n-1)-alpha-D-glucopyranoside (R01824, EC 5.4.99.15). Catalysed by (1->4)-alpha-D-glucan 1-alpha-D-glucosylmutase: XC_0425.
6. 1-alpha-D-[(1->4)-alpha-D-Glucosyl](n-1)-alpha-D-glucopyranoside => alpha,alpha-Trehalose. 1-alpha-D-[(1->4)-alpha-D-Glucosyl](n-1)-alpha-D-glucopyranoside + H2O <=> alpha,alpha-Trehalose + Maltodextrin (R11256, EC 3.2.1.141). Catalysed by maltooligosyltrehalose trehalohydrolase: XC_0423.

## Further reactions
  D-Glucose 1-phosphate => UDP-glucose. UTP + D-Glucose 1-phosphate <=> Diphosphate + UDP-glucose (R00289, EC 2.7.7.9). Catalysed by UTP--glucose-1-phosphate uridylyltransferase: XC_1930.
  Starch => D-Glucose 1-phosphate. Starch + Orthophosphate <=> Amylose + D-Glucose 1-phosphate (R02111, EC 2.4.1.1). Catalysed by 4-alpha-glucanotransferase: XC_0424.
  D-Glucose 1-phosphate <=> D-Glucose 6-phosphate (R08639, EC 5.4.2.2). Catalysed by phosphomannomutase / phosphoglucomutase: phosphoglucomutase (XC_3608), XC_3941.
  D-Glucose 1-phosphate => CDP-glucose. CTP + D-Glucose 1-phosphate <=> Diphosphate + CDP-glucose (R00956, EC 2.7.7.33). Catalysed by glucose-1-phosphate cytidylyltransferase: XC_2169.
  D-Glucose => D-Glucose 6-phosphate. ATP + D-Glucose <=> ADP + D-Glucose 6-phosphate (R00299, EC 2.7.1.2). Catalysed by glucokinase: XC_1976, XC_1166, XC_1223.
  alpha,alpha-Trehalose => D-Glucose. alpha,alpha-Trehalose + H2O <=> 2 D-Glucose (R00010, EC 3.2.1.28). Catalysed by alpha,alpha-trehalase: XC_0631.
  D-Glucose 6-phosphate <=> D-Fructose 6-phosphate (R00771, EC 5.3.1.9). Catalysed by glucose-6-phosphate isomerase: XC_2465.
  UDP-glucose + D-Glucose 6-phosphate => alpha,alpha'-Trehalose 6-phosphate. UDP-glucose + alpha-D-Glucose 6-phosphate <=> UDP + alpha,alpha'-Trehalose 6-phosphate (R02737, EC 2.4.1.15). Catalysed by trehalose 6-phosphate synthase: XC_1076.
  alpha,alpha'-Trehalose 6-phosphate => alpha,alpha-Trehalose. alpha,alpha'-Trehalose 6-phosphate + H2O <=> alpha,alpha-Trehalose + Orthophosphate (R02778, EC 3.1.3.12). Catalysed by trehalose 6-phosphate phosphatase: XC_1078.
  alpha-Maltose 1-phosphate => Amylose. alpha-Maltose 1-phosphate + Amylose(n) <=> Orthophosphate + Amylose(n+2) (R09994, EC 2.4.99.16). Catalysed by starch synthase (maltosyl-transferring): XC_0141.
  Cellulose => Cellobiose. Cellulose + H2O <=> Cellulose + Cellobiose (R02886, EC 3.2.1.91). Catalysed by cellulose 1,4-beta-cellobiosidase: XC_0626, XC_1005.
  Cellobiose => D-Glucose. Cellobiose + H2O <=> 2 D-Glucose (R00306, EC 3.2.1.21). Catalysed by beta-glucosidase: XC_2834, XC_3159, XC_3886, XC_1217, XC_4197, XC_2461.
  Cellulose => Cellodextrin. Cellulose + H2O <=> Cellulose + Cellodextrin (R11307, EC 3.2.1.4). Catalysed by endoglucanase: XC_0639, XC_1727, XC_0026, XC_0027, XC_0028.
  Cellodextrin => Cellobiose + D-Glucose. Cellodextrin + (n-2) H2O <=> (n-2) D-Glucose + Cellobiose (R02887, EC 3.2.1.21). Catalysed by beta-glucosidase: XC_2834, XC_3159, XC_3886, XC_1217, XC_4197, XC_2461.
  Cellodextrin <=> Cellobiose (R11308, EC 3.2.1.4, 3.2.1.91). Catalysed by endoglucanase: XC_0639, XC_1727, XC_0026, XC_0027, XC_0028; cellulose 1,4-beta-cellobiosidase: XC_0626, XC_1005.
  Starch <=> Dextrin + Maltose (R02112, EC 3.2.1.1). Catalysed by alpha-amylase: XC_3487; maltose alpha-D-glucosyltransferase / alpha-amylase: XC_0142.
  Maltose => D-Glucose. Maltose + H2O <=> 2 D-Glucose (R00028, EC 3.2.1.20). Catalysed by alpha-glucosidase: XC_1642, XC_1645, XC_1002.
  Maltose <=> alpha,alpha-Trehalose (R01557, EC 5.4.99.16). Catalysed by maltose alpha-D-glucosyltransferase / alpha-amylase: XC_0142.
  Maltose => D-Glucose + Amylose. Amylose + n D-Glucose <=> n Maltose (R05196, EC 2.4.1.25). Catalysed by 4-alpha-glucanotransferase: XC_0424.
  Starch <=> Cyclomaltodextrin (R11260, EC 2.4.1.19). Catalysed by cyclomaltodextrin glucanotransferase: XC_1648.
  Maltodextrin => Maltose. Maltodextrin + H2O <=> Maltose (R11262, EC 3.2.1.1). Catalysed by alpha-amylase: XC_3487; maltose alpha-D-glucosyltransferase / alpha-amylase: XC_0142.
  Sucrose => D-Glucose + D-Fructose. Sucrose + H2O <=> D-Fructose + D-Glucose (R00801, EC 3.2.1.20). Catalysed by alpha-glucosidase: XC_1642, XC_1645, XC_1002.
  D-Fructose => D-Fructose 6-phosphate. ATP + D-Fructose <=> ADP + D-Fructose 6-phosphate (R00760, EC 2.7.1.4). Catalysed by fructokinase: XC_2727.
  Sucrose => D-Fructose + Amylose. Sucrose + Amylose <=> D-Fructose + Amylose (R01823, EC 2.4.1.4). Catalysed by amylosucrase: XC_0805.
  beta-D-Glucoside => D-Glucose. beta-D-Glucoside + H2O <=> D-Glucose + ROH (R03527, EC 3.2.1.21). Catalysed by beta-glucosidase: XC_2834, XC_3159, XC_3886, XC_1217, XC_4197, XC_2461.

## Compounds on the reference map, across all species
UDP-glucose; D-Glucose; D-Fructose 6-phosphate; Sucrose; D-Glucose 6-phosphate; D-Fructose; D-Glucose 1-phosphate; Cellobiose; Maltose; Isomaltose; Starch; Dextran; GDP-glucose; ADP-glucose; CDP-glucose; beta-D-Glucose 1-phosphate; alpha,alpha'-Trehalose 6-phosphate; Amylose; Dextrin; Cellulose; beta-D-Glucoside; 1,3-beta-D-Glucan; Cyclomaltodextrin; alpha,alpha-Trehalose; alpha-D-Glucose 1,6-bisphosphate; Levanbiose; Cellodextrin; Maltodextrin; Sucrose 6'-phosphate; Maltose 6'-phosphate; (2,1-beta-D-Fructosyl)n; 6-Phospho-beta-D-glucosyl-(1,4)-D-glucose; 3-Ketosucrose; Levan; 1-alpha-D-[(1->4)-alpha-D-Glucosyl](n-1)-alpha-D-glucopyranoside; Sucrose 6-phosphate; alpha-Maltose 1-phosphate

The pathway described above: Starch and sucrose metabolism - Xanthomonas campestris pv. campestris 8004
KEGG pathway xcb00500
Class: Metabolism > Carbohydrate metabolism

## Related pathways
  Glycolysis / Gluconeogenesis; Amino sugar and nucleotide sugar metabolism
